KBase model GCF_000011365.1: Cysteine and methionine metabolism
Organism: Bradyrhizobium diazoefficiens USDA 110
22 reactions and 36 genes.
The model file names no subsystems; reactions are grouped by the subsystem or pathway that their identifiers have in BiGG, VMH, KEGG or MetaCyc, so a group may be only a fragment of its pathway.

reaction | equation | compartment | EC | gene rule | PMID
acetyl-CoA:L-serine O-acetyltransferase | Acetyl-CoA + L-Serine => CoA + O-Acetyl-L-serine | cytosol | 2.3.1.30 | bll5586 and blr2371 and bll7158 | -
O3-acetyl-L-serine:hydrogen-sulfide 2-amino-2-carboxyethyltransferase | H2S + O-Acetyl-L-serine => Acetate + L-Cysteine | cytosol | 2.5.1.47, 2.5.1.65 | (bll4682 and bll0236) or bll4453 | -
O-Acetyl-L-homoserine succinate-lyase (adding cysteine) | L-Cysteine + O-Acetyl-L-homoserine <=> Acetate + H+ + Cystathionine | cytosol | 2.5.1.48 | bll5911 | -
L-Cysteine hydrogen-sulfide-lyase (deaminating; pyruvate-forming) | H2O + L-Cysteine => NH3 + Pyruvate + H+ + H2S | cytosol | 4.1.99.1, 4.4.1.1, 4.4.1.28 | bll4445 | -
O4-succinyl-L-homoserine:hydrogen sulfide S-(3-amino-3-carboxypropyl)transferase | H2S + O-Succinyl-L-homoserine => Succinate + Homocysteine | cytosol | 2.5.1.-, 2.5.1.48 | bll1235 and blr2078 and blr2079 and bll6281 and bll0245 and blr4966 and blr4967 | -
5-Methyltetrahydropteroyltri-L-glutamate:L-homocysteine S-methyltransferase | Homocysteine + 5-Methyltetrahydropteroyltri-L-glutamate <=> L-Methionine + Tetrahydropteroyltri-L-glutamate | cytosol | 2.1.1.14 | blr5608 and blr2068 | -
ATP:L-methionine S-adenosyltransferase | H2O + ATP + L-Methionine => Phosphate + PPi + S-Adenosyl-L-methionine + H+ | cytosol | 2.5.1.6 | bll7989 or bll5945 | -
S-adenosyl-L-methionine carboxy-lyase [(5-deoxy-5-adenosyl)(3-aminopropyl)methylsulfonium-forming] | S-Adenosyl-L-methionine + H+ => CO2 + S-Adenosylmethioninamine | cytosol | 4.1.1.50 | - | -
S-Adenosylmethioninamine:putrescine 3-aminopropyltransferase | Putrescine + S-Adenosylmethioninamine => H+ + 5-Methylthioadenosine + Spermidine | cytosol | 2.5.1.16 | blr2883 | -
S-methyl-5'-thioadenosine:phosphate S-methyl-5-thio-alpha-D-ribosyl-transferase | Phosphate + 5-Methylthioadenosine <=> Adenine + methylthioribose-1-phosphate | cytosol | 2.4.2.28 | blr0960 | -
5-Methylthio-5-deoxy-D-ribose-1-phosphate ketol-isomerase | methylthioribose-1-phosphate <=> methylthioribulose-1-phosphate | cytosol | 5.3.1.23 | blr0961 | -
S-Methyl-5-thio-D-ribulose-1-phosphate hydro-lyase | methylthioribulose-1-phosphate => H2O + 2,3-diketo5-methylthio-1-phosphopentane | cytosol | 4.2.1.109 | blr3542 | -
ATP:S5-methyl-5-thio-D-ribose 1-phosphotransferase | ATP + 5-Methylthio-D-ribose <=> ADP + H+ + methylthioribose-1-phosphate | cytosol | 2.7.1.100 | bll4898 | -
L-methionine:oxidized-thioredoxin S-oxidoreductase | H2O + L-Methionine + trdox <=> L-Methionine S-oxide + trdrd | cytosol | 1.8.4.13, 1.8.4.14 | blr7043 and bll6260 and blr0834 | -
O-acetyl-L-homoserine acetate-lyase (L-homocysteine forming) | H2S2O3 + O-Acetyl-L-homoserine + trdrd => Acetate + H+ + Sulfite + Homocysteine + trdox | cytosol | - | bll1235 and blr2078 and blr2079 and bll6281 and bll0245 and bll1105 and blr4966 and blr4967 | -
5-Methyltetrahydrofolate:L-homocysteine S-methyltransferase | Homocysteine + 5-Methyltetrahydrofolate <=> L-Methionine + Tetrahydrofolate | cytosol | 2.1.1.13 | bll1418 | -
2-keto-4-methylthiobutyrate transamination | L-Glutamate + 4-methylthio 2-oxobutyrate <=> 2-Oxoglutarate + L-Methionine | cytosol | 2.6.1.5, 2.6.1.57 | blr3805 | -
S-Adenosyl-L-homocysteine hydrolase | H2O + S-Adenosyl-homocysteine <=> Homocysteine + Adenosine | cytosol | 3.3.1.1 | bll5944 | -
O-acetyl-L-homoserine:hydrogen sulfide S-(3-amino-3-carboxypropyl)transferase | H2S + O-Acetyl-L-homoserine => Acetate + Homocysteine | cytosol | 2.5.1.49, 4.2.99.10 | bll1235 and blr2078 and blr2079 and bll6281 and bll0245 and bll1105 and blr4966 and blr4967 | -
Acetyl-CoA:L-homoserine O-acetyltransferase | Acetyl-CoA + L-Homoserine => CoA + O-Acetyl-L-homoserine | cytosol | 2.3.1.31 | blr1399 and bll7862 and blr6677 | -
Succinyl-CoA:L-homoserine O-succinyltransferase | Succinyl-CoA + L-Homoserine => CoA + O-Succinyl-L-homoserine | cytosol | 2.3.1.46 | bll0244 and bll6280 | -
O-Succinyl-L-homoserine succinate-lyase (deaminating; 2-oxobutanoate-forming) | H2O + O-Succinyl-L-homoserine => NH3 + Succinate + H+ + 2-Oxobutyrate | cytosol | 2.5.1.48, 4.3.1.- | bll5911 | -

Genes: bll5586, blr2371, bll7158, bll4682, bll0236, bll4453, blr3542, blr0961, blr0960, bll1235, blr2078, blr2079, bll6281, bll0245, blr4966, blr4967, bll1105, blr5608, blr2068, bll4445, bll7989, bll5945, bll5911, bll4898, blr7043, bll6260, blr0834, blr1399, bll7862, blr6677, blr3805, bll1418, blr2883, bll5944, bll0244, bll6280